menaquinol-13 biosynthesis in an organism or community that the file does not name
Subsystem of ecoli_k12_genome (kshitijtandon/fisabio-gapseq-workshop), a genome-scale metabolic model of an organism or community that the file does not name. It holds 5 reactions and 2 genes.

reaction | equation | compartment | EC | gene rule | PMID
rxn04674 | S-Adenosyl-L-methionine + Demethylphylloquinone → H+ + S-Adenosyl-homocysteine + Vitamin K1 | cytosol | 2.1.1.163 | YP_026269.1 | -
1,4-dihydroxy-2-naphthoate octaprenyltransferase | 1-4-Dihydroxy-2-naphthoate + Farnesylfarnesylgeraniol → PPi + CO2 + 2-Demethylmenaquinol 8 | cytosol | 2.5.1.74 | NP_418365.1 | -
S-adenosylmethione:2-demthylmenaquinole methyltransferase (menaquinone 8) | S-Adenosyl-L-methionine + 2-Demethylmenaquinol 8 → H+ + S-Adenosyl-homocysteine + Menaquinol 8 | cytosol | 2.1.1.163 | YP_026269.1 | -
1-4-dihydroxy-2-naphthoate-hexaprenyltransferase | 1-4-Dihydroxy-2-naphthoate + all-trans-Hexaprenyl diphosphate → PPi + CO2 + 2-[(2E,6E,10E,14E,18E)-3,7,11,15,19,23-hexamethyltetracosa-2,6,10,14,18,22-hexaen-1-yl]naphthalene-1,4-diol | cytosol | 2.5.1.74 | NP_418365.1 | -
RXN-9220 | S-Adenosyl-L-methionine + 2-[(2E,6E,10E,14E,18E)-3,7,11,15,19,23-hexamethyltetracosa-2,6,10,14,18,22-hexaen-1-yl]naphthalene-1,4-diol → H+ + S-Adenosyl-homocysteine + Menaquinol6 | cytosol | 2.1.1.163 | YP_026269.1 | -

Genes: YP_026269.1, NP_418365.1